Folate Metabolism in an organism or community that the file does not name
Subsystem of B2M06 (sirno/niche_expansion_data), a genome-scale metabolic model of an organism or community that the file does not name. It holds 16 reactions and 14 genes.
The model file names no subsystems; reactions are grouped by the subsystem or pathway that their identifiers have in BiGG, VMH, KEGG or MetaCyc, so a group may be only a fragment of its pathway.

reaction | equation | compartment | EC | gene rule | PMID
AKP1: Alkaline phosphatase  Dihydroneopterin | 2-Amino-4-hydroxy-6-(erythro-1,2,3-trihydroxypropyl)dihydropteridine triphosphate + 3 H2O -> Dihydroneopterin + 2 H+ + 3 Phosphate | cytosol | 3.1.3.1 | SEED_fig_6666666_289159_peg_1054 or SEED_fig_6666666_289159_peg_73 | -
GCALDD: Glycolaldehyde dehydrogenase | Glycolaldehyde + H2O + NAD+ -> Glycolate + 2 H+ + NADH | cytosol | 1.2.1.21 | - | -
HPPK: 2-amino-4-hydroxy-6-hydroxymethyldihydropteridine diphosphokinase | ATP + 2 Amino 4 hydroxy 6 hydroxymethyl 7 8 dihydropteridine -> AMP + H+ + 2 Amino 4 hydroxy 6 hydroxymethyl 7 8 dihydropteridine diphosphate C7H8N5O8P2 | cytosol | - | - | -
FOLD3: Dihydropteroate synthase | 4-Aminobenzoate + 2 Amino 4 hydroxy 6 hydroxymethyl 7 8 dihydropteridine diphosphate C7H8N5O8P2 -> Dihydropteroate + Diphosphate | cytosol | 2.5.1.15 | SEED_fig_6666666_289159_peg_1180 | -
DHFOR2: Dihydrofolate reductase | 7,8-Dihydrofolate + NADP+ <-> NADPH + Folate | cytosol | - | SEED_fig_6666666_289159_peg_1725 | -
FOLR2: Folate reductase | NADPH + Folate -> 7,8-Dihydrofolate + NADP+ | cytosol | 1.5.1.3 | SEED_fig_6666666_289159_peg_1725 | -
FOMETRi: Aminomethyltransferase | 5-Formyltetrahydrofolate + H+ -> H2O + 5,10-Methenyltetrahydrofolate | cytosol | 2.1.2.10 | SEED_fig_6666666_289159_peg_2514 | -
MTHFC: Methenyltetrahydrofolate cyclohydrolase | H2O + 5,10-Methenyltetrahydrofolate <-> 10-Formyltetrahydrofolate + H+ | cytosol | 3.5.4.9 | SEED_fig_6666666_289159_peg_1265 | -
FTHFD: Formyltetrahydrofolate deformylase | 10-Formyltetrahydrofolate + H2O -> Formate + H+ + 5,6,7,8-Tetrahydrofolate | cytosol | 3.5.1.10 | SEED_fig_6666666_289159_peg_1133 | -
FTHFLi: Formate-tetrahydrofolate ligase | ATP + Formate + 5,6,7,8-Tetrahydrofolate -> 10-Formyltetrahydrofolate + ADP + Phosphate | cytosol | 6.3.4.3 | SEED_fig_6666666_289159_peg_1265 | -
GLYCL: Glycine Cleavage System | Glycine + NAD+ + 5,6,7,8-Tetrahydrofolate -> CO2 + 5,10-Methylenetetrahydrofolate + NADH + Ammonium | cytosol | 2.1.2.10 | SEED_fig_6666666_289159_peg_1396 or (SEED_fig_6666666_289159_peg_1396 and SEED_fig_6666666_289159_peg_526) or (SEED_fig_6666666_289159_peg_3372 and SEED_fig_6666666_289159_peg_3440) | -
MTHFD: Methylenetetrahydrofolate dehydrogenase (NADP) | 5,10-Methylenetetrahydrofolate + NADP+ <-> 5,10-Methenyltetrahydrofolate + NADPH | cytosol | 1.5.1.5 | SEED_fig_6666666_289159_peg_1265 | -
THFAT: Tetrahydrofolate aminomethyltransferase | H2O + 5,10-Methenyltetrahydrofolate -> 5-Formyltetrahydrofolate + H+ | cytosol | 2.1.2.10 | SEED_fig_6666666_289159_peg_2988 | -
FTHFCL: 5 formethyltetrahydrofolate cyclo ligase | 5-Formyltetrahydrofolate + ATP -> ADP + 5,10-Methenyltetrahydrofolate + Phosphate | cytosol | 6.3.3.2 | SEED_fig_6666666_289159_peg_2514 | -
MTHFD2i: Methylenetetrahydrofolate dehydrogenase  NAD | 5,10-Methylenetetrahydrofolate + NAD+ -> 5,10-Methenyltetrahydrofolate + NADH | cytosol | 1.5.1.15 | SEED_fig_6666666_289159_peg_2595 | -
MTHFR3: 5 10 methylenetetrahydrofolatereductase  NADPH | 2 H+ + 5,10-Methylenetetrahydrofolate + NADPH -> 5-Methyltetrahydrofolate + NADP+ | cytosol | 1.5.1.20 | SEED_fig_6666666_289159_peg_1684 | -

Genes: SEED_fig_6666666_289159_peg_1054, SEED_fig_6666666_289159_peg_73, SEED_fig_6666666_289159_peg_1725, SEED_fig_6666666_289159_peg_1180, SEED_fig_6666666_289159_peg_2514, SEED_fig_6666666_289159_peg_1133, SEED_fig_6666666_289159_peg_1265, SEED_fig_6666666_289159_peg_1396, SEED_fig_6666666_289159_peg_526, SEED_fig_6666666_289159_peg_3372, SEED_fig_6666666_289159_peg_3440, SEED_fig_6666666_289159_peg_2595, SEED_fig_6666666_289159_peg_1684, SEED_fig_6666666_289159_peg_2988